One subsystem of AGORA2 Streptococcus mutans SA41, a genome-scale metabolic model of Streptococcus mutans SA41, version 2.01: 7 reactions and 2 genes.

- Fe2+ + Protoporphyrin -> 2 H+ + Protoheme in the cytosol. Ferrochelatase, Cytosol, encoded by SMU104_RS05740. MetaNetX MNXR70157.
- L-Glutamate 1-semialdehyde <-> 5-Amino-4-oxopentanoate in the cytosol. glutamate-1-semialdehyde aminotransferase (EC 5.4.3.8), no gene assigned. MetaNetX MNXR2422.
- 2 5-Amino-4-oxopentanoate -> 2 H2O + H+ + Porphobilinogen in the cytosol. Porphobilinogen Synthase (EC 4.2.1.24), no gene assigned. Rhea 24067; KEGG R00036; MetaNetX MNXR103095.
- H2O + 4 Porphobilinogen -> Hydroxymethylbilane + 4 Ammonium in the cytosol. Hydroxymethylbilane Synthase (EC 2.5.1.61, 4.3.1.8), no gene assigned. Rhea 13188; KEGG R00084; MetaNetX MNXR100658.
- Hydroxymethylbilane -> H2O + Uroporphyrinogen III in the cytosol. Uroporphyrinogen-Iii Synthase (EC 4.2.1.75), no gene assigned. KEGG R03165; MetaNetX MNXR105139.
- 4 H+ + Uroporphyrinogen III -> 4 CO2 + Coproporphyrinogen III in the cytosol. Uroporphyrinogen Decarboxylase (Uroporphyrinogen Iii) (EC 4.1.1.37), no gene assigned. KEGG R03197; MetaNetX MNXR105140.
- Coproporphyrinogen III + 2 H+ + O2 -> 2 CO2 + 2 H2O + Protoporphyrinogen IX in the cytosol. Coproporphyrinogen Oxidase (O2 Required) (EC 1.3.3.3), encoded by SMU104_RS03825. Rhea 18260; KEGG R03220; MetaNetX MNXR96880.

Subsystem: Heme synthesis